Transport in an organism or community that the file does not name
Subsystem of minimal_trustworthy_baseline_v1_glucose_corrected_TH (nk17111025-hub/ATCC23270-GEM), a genome-scale metabolic model of an organism or community that the file does not name. It holds 37 reactions.
The model file names no subsystems; reactions are grouped by the subsystem or pathway that their identifiers have in BiGG, VMH, KEGG or MetaCyc, so a group may be only a fragment of its pathway.

- 5 H+ [periplasm] + Orthophosphate [cytoplasm] + ADP [cytoplasm] -> 4 H+ [cytoplasm] + H2O [cytoplasm] + ATP [cytoplasm]. ATP synthase (five protons for one ATP) (periplasm), no gene assigned.
- H+ [periplasm] + Fe2 [periplasm] -> H+ [cytoplasm] + Fe2 [cytoplasm]. NRAMP dual Mn(II)/Fe(II) MntH-like transporter, no gene assigned.
- Polyphosphate [cytoplasm] <-> Polyphosphate [periplasm]. polyphosphate storage, no gene assigned.
- Polyphosphate [periplasm] <-> Polyphosphate [extracellular]. polyphosphate storage, no gene assigned.
- BIOMASS [cytoplasm] <-> BIOMASS [periplasm]. BIOMASStpp, no gene assigned.
- BIOMASS [periplasm] <-> BIOMASS [extracellular]. BIOMASStex, no gene assigned.
- Ca [periplasm] -> Ca [cytoplasm] + Na [periplasm]. Na+/Ca+2 symporter (periplasm), no gene assigned.
- H+ [periplasm] + Na [periplasm] -> H+ [cytoplasm] + Na [cytoplasm]. na transport in via proton symport, no gene assigned.
- EPS-AFE [cytoplasm] -> EPS-AFE [periplasm]. EPS transport (citoplasm), no gene assigned.
- EPS-AFE [periplasm] <-> EPS-AFE [extracellular]. EPS transport, no gene assigned.
- H2CO3 [periplasm] <-> H+ [cytoplasm] + HCO3 [cytoplasm]. hco3 transport (citoplasm), no gene assigned.
- K [periplasm] -> K [cytoplasm]. voltage-gated potassium channel, no gene assigned.
- 4-Hydroxybenzyl_alcohol [cytoplasm] <-> 4-Hydroxybenzyl_alcohol [periplasm]. 4hba transport (citoplasm), no gene assigned.
- Orthophosphate [periplasm] <-> Orthophosphate [extracellular]. pi transport, no gene assigned.
- H+ [cytoplasm] <-> H+ [periplasm]. h transport (citoplasm), no gene assigned. Closed in the default model.
- 2 H+ [cytoplasm] + 0.5 O2 [cytoplasm] + cyc1_red [periplasm] -> H2O [cytoplasm] + cyc1 [periplasm]. cytochrome c oxidase, aa3-type, no gene assigned.
- NH4 [cytoplasm] <-> NH4 [periplasm]. Amt1 ammonium Amt transporter, no gene assigned.
- Rusticyanin [periplasm] + 2 Fe2 [extracellular] -> Rusticyanin_red [periplasm] + 2 Fe3 [extracellular]. cytochrome c/rusticyanin complex, no gene assigned.
- Fe3 [extracellular] -> Fe3 [periplasm]. fe3 ton transporter, no gene assigned.
- H2O [cytoplasm] + ATP [cytoplasm] + Fe3 [periplasm] -> H+ [cytoplasm] + Orthophosphate [cytoplasm] + ADP [cytoplasm] + Fe3 [cytoplasm]. Fe(III) ABC inner membrane transporter, no gene assigned.
- Sulfate [periplasm] + H2O [cytoplasm] + ATP [cytoplasm] -> H+ [cytoplasm] + Orthophosphate [cytoplasm] + ADP [cytoplasm] + Sulfate [cytoplasm]. sulfate ABC transporter, no gene assigned.
- H2O [cytoplasm] + ATP [cytoplasm] + SulfateAA [periplasm] -> H+ [cytoplasm] + Orthophosphate [cytoplasm] + ADP [cytoplasm] + Sulfate [cytoplasm]. sulfate ABC transporter, no gene assigned.
- H2O [cytoplasm] + ATP [cytoplasm] + Phosphonate [periplasm] -> H+ [cytoplasm] + Orthophosphate [cytoplasm] + ADP [cytoplasm] + Phosphonate [cytoplasm]. Phosphonate ABC transporter, no gene assigned.
- H2O [cytoplasm] + ATP [cytoplasm] + Orthophosphate [periplasm] -> H+ [cytoplasm] + 2 Orthophosphate [cytoplasm] + ADP [cytoplasm]. Phosphate ABC transporter, no gene assigned.
- Sulfate [periplasm] -> Sulfate [cytoplasm]. sulfate permease, no gene assigned.
- SulfateAA [periplasm] <-> so4aa [extracellular]. sulfate transport inner membrane, no gene assigned.
- beta-D-Glucose [extracellular] <-> beta-D-Glucose [periplasm]. glucose outer-membrane porin (GPR unresolved), no gene assigned.
- beta-D-Glucose [periplasm] + H+ [periplasm] <-> beta-D-Glucose [cytoplasm] + H+ [cytoplasm]. glucose inner-membrane H+ symport (GPR unresolved), no gene assigned.
- 0.5 H+ [cytoplasm] + CoQH2 [cytoplasm] + ETP cycA 2 [periplasm] -> 0.5 H+ [periplasm] + CoQ [cytoplasm] + ETP cycA 2 red [periplasm]. CYTRED, no gene assigned.
- 1.3 H+ [cytoplasm] + 0.5 O2 [cytoplasm] + ETP cycA 2 red [periplasm] -> 1.3 H+ [periplasm] + H2O [cytoplasm] + ETP cycA 2 [periplasm]. cytochrome c oxidase, aa3-type, no gene assigned.
- 5 H+ [periplasm] + CoQ [cytoplasm] + cycA1_red [periplasm] -> 5 H+ [cytoplasm] + CoQH2 [cytoplasm] + cycA1 [periplasm]. cytochrome oxidase bc1 (5 protons) (periplasm), no gene assigned.
- 5 H+ [periplasm] + NAD [cytoplasm] + CoQH2 [cytoplasm] -> 6 H+ [cytoplasm] + NADH [cytoplasm] + CoQ [cytoplasm]. NADH dehydrogenase (ubiquinone-8 & 5 protons) (periplasm), no gene assigned.
- 2 H+ [cytoplasm] + CoQ [cytoplasm] + H2 [cytoplasm] -> 2 H+ [periplasm] + CoQH2 [cytoplasm]. hydrogenase III, no gene assigned.
- CoQ [cytoplasm] + H2S [periplasm] <-> Sulfur [periplasm] + CoQH2 [cytoplasm]. sulfide quinone reductase, no gene assigned.
- Sulfur [periplasm] <-> Sulfur [extracellular]. s transport, no gene assigned.
- 2 Thiosulfate [periplasm] + 2 H+ [cytoplasm] + CoQ [cytoplasm] -> Tetrathionate [periplasm] + CoQH2 [cytoplasm]. thiosulfate-quinone oxireductase complex, no gene assigned.
- Tetrathionate [periplasm] <-> Tetrathionate [extracellular]. ttton transport, no gene assigned.